Amino sugar and nucleotide sugar metabolism in [Eubacterium] sulci
Subsystem of 143393.0 (lanl/friendlyNets), a genome-scale metabolic model of [Eubacterium] sulci. It holds 8 reactions and 5 genes.
The model file names no subsystems; reactions are grouped by the subsystem or pathway that their identifiers have in BiGG, VMH, KEGG or MetaCyc, so a group may be only a fragment of its pathway.

1. UDP-N-acetylmuramate:NADP+ oxidoreductase (rxn02285_c0), EC 1.1.1.158, 1.3.1.98
   NADP + UDP-MurNAc ⇌ UDP-N-acetylglucosamine enolpyruvate + NADPH + H+  (cytosol)
   Genes: MBF1131809.1

2. Acetyl-CoA:D-glucosamine-1-phosphate N-acetyltransferase (rxn03638_c0), EC 2.3.1.157
   D-Glucosamine1-phosphate + Acetyl-CoA → N-Acetyl-D-glucosamine1-phosphate + CoA + H+  (cytosol)
   Genes: MBF1131680.1 and MBF1131680.1

3. UTP:N-acetyl-alpha-D-glucosamine-1-phosphate uridylyltransferase (rxn00293_c0), EC 2.7.7.23
   UTP + N-Acetyl-D-glucosamine1-phosphate → PPi + UDP-N-acetylglucosamine  (cytosol)
   Genes: MBF1131680.1 and MBF1131680.1

4. Phosphoenolpyruvate:UDP-N-acetyl-D-glucosamine 1-carboxyvinyl-transferase (rxn00461_c0), EC 2.5.1.7
   UDP-N-acetylglucosamine + Phosphoenolpyruvate → Phosphate + UDP-N-acetylglucosamine enolpyruvate  (cytosol)
   Genes: MBF1131833.1

5. UDP-N-acetyl-D-glucosamine:NAD+ 6-oxidoreductase (rxn00298_c0), EC 1.1.1.136
   H2O + 2 NAD + UDP-N-acetylglucosamine ⇌ UDP-N-acetyl-D-glucosaminouronate + 2 NADH + 3 H+  (cytosol)
   Genes: MBF1131637.1

6. UDP-N-acetyl-D-glucosamine 4-epimerase (rxn00295_c0), EC 5.1.3.2, 5.1.3.7
   UDP-N-acetylglucosamine → UDP-N-acetyl-D-galactosamine  (cytosol)

7. UDP-N-acetyl-D-glucosamine 2-epimerase (rxn00297_c0), EC 5.1.3.14
   UDP-N-acetylglucosamine → UDP-N-acetyl-D-mannosamine  (cytosol)

8. D-Glucosamine 1-phosphate 1,6-phosphomutase (rxn01485_c0), EC 5.4.2.10
   D-Glucosamine1-phosphate ⇌ D-Glucosamine phosphate  (cytosol)
   Genes: MBF1131586.1

Genes: MBF1131809.1, MBF1131833.1, MBF1131637.1, MBF1131680.1, MBF1131586.1